AGORA 1.03 Fusobacterium nucleatum subsp. nucleatum ATCC 25586: genome-scale metabolic model of Fusobacterium nucleatum subsp. nucleatum ATCC 25586
AGORA reconstructs the metabolism of human gut microbes semi-automatically (Magnusdottir et al. 2017, PMID 27893703).

The model has 1097 reactions, 985 metabolites and 535 genes. Metabolites by compartment: cytosol 855, extracellular space 130.

Subsystems (reactions, genes):
- Transport, extracellular: 146, 86
- Exchange/demand reaction: 139, 106
- Glycerophospholipid metabolism: 124, 21
- Fatty acid synthesis: 124, 10
- Nucleotide interconversion: 48, 15
- Lipopolysaccharide biosynthesis: 30, 19
- Vitamin B12 metabolism: 28, 16
- Folate metabolism: 25, 16
- Glycolysis/gluconeogenesis: 21, 21
- Cell wall biosynthesis: 20, 19
- Peptide metabolism: 18, 5
- NAD metabolism: 18, 10
- Lysine metabolism: 17, 6
- Butanoate metabolism: 17, 9
- Pyruvate metabolism: 17, 23
- Methionine and cysteine metabolism: 16, 10
- Citric acid cycle: 14, 6
- Terpenoid backbone biosynthesis: 14, 10
- Aminosugar metabolism: 12, 16
- Vitamin B2 metabolism: 12, 9
- Phenylalanine metabolism: 12, 10
- Purine synthesis: 11, 8
- Pyrimidine synthesis: 11, 17
- Pyrimidine catabolism: 11, 6
- Valine, leucine, and isoleucine metabolism: 10, 8
- Glycine, serine, alanine, and threonine metabolism: 10, 8
- Pentose phosphate pathway: 10, 9
- Arginine and proline metabolism: 9, 11
- CoA synthesis: 9, 7
- Fatty acid oxidation: 9, 5
- Ubiquinone and other terpenoid-quinone biosynthesis: 9, 0
- Reactions with no subsystem: 8, 7
- Propanoate metabolism: 7, 6
- Tryptophan metabolism: 7, 5
- Thiamine metabolism: 7, 11
- Starch and sucrose metabolism: 7, 4
- Purine catabolism: 7, 2
- Urea cycle: 6, 2
- Alanine and aspartate metabolism: 6, 7
- Heme synthesis: 5, 5
- Galactose metabolism: 5, 7
- Vitamin B6 metabolism: 5, 3
- Histidine metabolism: 5, 8
- Glutathione metabolism: 4, 6
- Pentose and glucuronate interconversions: 4, 4
- Nucleotide salvage pathway: 4, 5
- Biotin metabolism: 4, 4
- Cholesterol metabolism: 4, 4
- Glutamate metabolism: 4, 4
- Fructose and mannose metabolism: 3, 3
- Nucleotide sugar metabolism: 2, 2
- tRNA Charging: 2, 2
- Miscellaneous: 2, 0
- Naphthalene degradation: 2, 2
- Sulfur metabolism: 2, 3
- Tyrosine metabolism: 2, 5
- Aminobenzoate degradation: 1, 1
- beta-Alanine metabolism: 1, 1
- Inositol phosphate metabolism: 1, 1
- Glyoxylate and dicarboxylate metabolism: 1, 0
- Ascorbate and aldarate metabolism: 1, 2
- Tetrahydrobiopterin metabolism: 1, 1
- Taurine and hypotaurine metabolism: 1, 1
- Unassigned: 1, 1
- Oxidative phosphorylation: 1, 2
- Biosynthesis of siderophore group nonribosomal peptides: 1, 1
- ROS detoxification: 1, 1
- Others: 1, 2

Biomass reaction biomass237: 0.0030965 10-Formyltetrahydrofolate + 0.0030965 2-Demethylmenaquinone 8 + 0.0030965 5-Methyltetrahydrofolate + 0.0030965 acyl carrier protein + 0.025011 Peptidoglycan polymer (n subunits) + 0.0030965 Adenosylcobalamin + 0.42793 L-alanine + 0.0030965 S-Adenosyl-L-methionine + 0.2467 L-argininium(1+) + 0.20083 L-asparagine + 0.20083 L-aspartate(1-) + 40.1102 ATP + 0.0030965 calcium(2+) + 0.0030965 Chloride + 0.010648 cardiolipin (tetraoctadecanoyl, n-C18:0) + 0.010648 cardiolipin (14-methyl-hexadecanoyl, anteiso-C17) + 0.010648 cardiolipin (15-methyl-hexadecanoyl, iso-C17) + 0.0030965 Coenzyme A + 0.0030965 Co2+ + 0.025011 core oligosaccharide lipid A + 0.084104 CTP + 0.0030965 Cu2+ + 0.076146 L-cysteine + 0.023347 dATP + 0.0087018 dCTP + 0.0087018 dGTP + DNA replication + 0.023347 dTTP + 0.0030965 Flavin adenine dinucleotide oxidized + 0.0030965 Fe2+ + 0.0030965 Fe3+ + 0.21909 L-glutamine + 0.21909 L-glutamate(1-) + 0.50987 Glycine + 0.0030965 Reduced glutathione + 0.13541 GTP + 35.5403 Water + 0.079264 L-histidine + 0.2418 L-isoleucine + 0.0030965 potassium + 0.37539 L-leucine + 0.28544 L-lysinium(1+) + 0.1278 L-methionine + 0.0030965 magnesium + 0.0030965 Mn2+ + 0.0030965 Menaquinone 8 + 0.0030965 Nicotinamide adenine dinucleotide + 0.0030965 Nicotinamide adenine dinucleotide phosphate + 0.010648 phosphatidylethanolamine (dioctadecanoyl, n-C18:0) + 0.010648 Phosphatidylethanolamine (14-methyl-hexadecanoyl, anteiso-C17) + 0.010648 Phosphatidylethanolamine (15-methyl-hexadecanoyl, iso-C17) + 0.010648 Phosphatidylglycerol (dioctadecanoyl, n-C18:0) + 0.010648 Phosphatidylglycerol (14-methyl-hexadecanoyl, anteiso-C17) + 0.010648 Phosphatidylglycerol (15-methyl-hexadecanoyl, iso-C17) + 0.15452 L-phenylalanine + 0.0030965 Protoheme + 0.18435 L-proline + Protein biosynthesis + 0.0030965 Putrescine + 0.0030965 Pyridoxal 5-phosphate + 0.0030965 Ubiquinone-8 + 0.0030965 Riboflavin + RNA transcription + 0.17946 L-serine + 0.0030965 Siroheme + 0.0030965 sulfate + 0.0030965 Spermidine + 0.0030965 5,6,7,8-Tetrahydrofolate + 0.0030965 Thiamine diphosphate + 0.21107 L-threonine + 0.047202 L-tryptophan + 0.12068 L-tyrosine + 0.025011 Undecaprenyl diphosphate + 0.090832 UTP + 0.35223 L-valine + 0.0030965 Zinc => 0.025011 Peptidoglycan polymer (n-1 subunits) + 40 ADP + 0.0030965 apoprotein + Produced biomass + 0.0030965 Cobinamide + 0.0030965 5,6-Dimethylbenzimidazole + 40 proton + 39.9969 hydrogenphosphate + 0.48462 Diphosphate